# Cardiolipin Biosynthesis CL(20:3(11Z,14Z,17Z)/20:5(5Z,8Z,11Z,14Z,17Z)/18:0/22:5(7Z,10Z,13Z,16Z,19Z)) (SMP0337651)

Organism: Mus musculus
Category: Metabolite Pathway / Metabolic

## Summary
Cardiolipin (CL) is an important component of the inner mitochondrial membrane where it constitutes about 20% of the total lipid composition. It is essential for the optimal function of numerous enzymes that are involved in mitochondrial energy metabolism (Wikipedia). Cardiolipin biosynthesis occurs mainly in the mitochondria, but there also exists an alternative synthesis route for CDP-diacylglycerol that takes place in the endoplasmic reticulum. This second route may supplement this pathway. All membrane-localized enzymes are coloured dark green in the image. First, dihydroxyacetone phosphate (or glycerone phosphate) from glycolysis is used by the cytosolic enzyme glycerol-3-phosphate dehydrogenase [NAD(+)] to synthesize sn-glycerol 3-phosphate. Second, the mitochondrial outer membrane enzyme glycerol-3-phosphate acyltransferase esterifies an acyl-group to the sn-1 position of sn-glycerol 3-phosphate to form 1-acyl-sn-glycerol 3-phosphate (lysophosphatidic acid or LPA). Third, the enzyme 1-acyl-sn-glycerol-3-phosphate acyltransferase converts LPA into phosphatidic acid (PA or 1,2-diacyl-sn-glycerol 3-phosphate) by esterifying an acyl-group to the sn-2 position of the glycerol backbone. PA is then transferred to the inner mitochondrial membrane to continue cardiolipin synthesis. Fourth, magnesium-dependent phosphatidate cytidylyltransferase catalyzes the conversion of PA into CDP-diacylglycerol. Fifth, CDP-diacylglycerol--glycerol-3-phosphate 3-phosphatidyltransferase synthesizes phosphatidylglycerophosphate (PGP). Sixth, phosphatidylglycerophosphatase and protein-tyrosine phosphatase dephosphorylates PGP to form phosphatidylglycerol (PG). Last, cardiolipin synthase catalyzes the synthesis of cardiolipin by transferring a phosphatidyl group from a second CDP-diacylglycerol to PG. It requires a divalent metal cation cofactor.

## Proteins
Glycerol-3-phosphate dehydrogenase [NAD(+)], cytoplasmic (Gpd1, P13707); Glycerol-3-phosphate dehydrogenase [NAD(+)], cytoplasmic (Gpd1, Q5DTS5); 1-Acyl-sn-glycerol-3-phosphate acyltransferase epsilon (Agpat5, Q9D1E8); 1-acyl-sn-glycerol-3-phosphate acyltransferase epsilon (Agpat5, Q8CGN6); Phosphatidate cytidylyltransferase 2 (Cds2, Q99L43); Phosphatidate cytidylyltransferase 2 (Cds2, Q6NSU1); CDP-diacylglycerol--glycerol-3-phosphate 3-phosphatidyltransferase, mitochondrial (Pgs1, Q8BHF7); CDP-diacylglycerol--glycerol-3-phosphate 3-phosphatidyltransferase, mitochondrial (Pgs1, Q8R4R7); Phosphatidylglycerophosphatase and protein-tyrosine phosphatase 1 (Ptpmt1, Q66GT5); Phosphatidylglycerophosphatase and protein-tyrosine phosphatase 1 (Ptpmt1, Q9D622); Glycerol-3-phosphate acyltransferase; Cardiolipin synthase

## Genes in the diagram
Gpam, Crls1

## Metabolites
CDP-DG(18:0/22:5(7Z,10Z,13Z,16Z,19Z)); Coenzyme A; Cytidine monophosphate; Cytidine triphosphate; Dihydroxyacetone phosphate; Eicosapentaenoyl-CoA; Eicosatrienoyl-CoA; Glycerol 3-phosphate; Hydrogen Ion; NAD; NADH; PG(16:0/16:0); Phosphate; Pyrophosphate; Water

## Reactions among these elements
1. Dihydroxyacetone phosphate + NADH => Glycerol 3-phosphate + NAD; enzyme: Glycerol-3-phosphate dehydrogenase [NAD(+)], cytoplasmic (Gpd1)

## References
PMID 3027100, PMID 3755721, PMID 3015943, PMID 1721057, PMID 16682971, PMID 16141072